Pyruvate metabolism in Enterococcus faecium EnGen0312
Subsystem of AGORA2 Enterococcus faecium EnGen0312, a genome-scale metabolic model of Enterococcus faecium EnGen0312, version 2.01. It holds 24 reactions and 45 genes.

1. L-Citramalyl-CoA hydro-lyase
   (3S)-citramalyl-CoA(5-) ⇌ Water + itaconyl-CoA(5-)  (cytosol)
   Genes: WP_002331205.1

2. acetate kinase, EC 2.7.2.1
   Acetate + ATP ⇌ Acetyl phosphate + ADP  (cytosol)
   Genes: E6A31_RS11830 [WP_002286171.1] or UKQ_RS10040
   MetaNetX MNXR390

3. phosphotransacetylase, EC 2.3.1.8
   Acetyl-CoA + hydrogenphosphate ⇌ Acetyl phosphate + Coenzyme A  (cytosol)
   Genes: pta [WP_002287068.1] or UKQ_RS07900
   MetaNetX MNXR4502

4. (R)-Acetoin racemase
   (R)-Acetoin ⇌ (S)-Acetoin  (cytosol)
   Genes: WP_002300841.1 or WP_002287380.1 or UKQ_RS10615 or UKQ_RS13970

5. alcohol dehydrogenase (glycerol), EC 1.1.1.1
   D-Glyceraldehyde + proton + Nicotinamide adenine dinucleotide - reduced ⇌ Glycerol + Nicotinamide adenine dinucleotide  (cytosol)
   Genes: E6A31_RS13330 [WP_002288131.1] or E6A31_RS02965 [WP_002287048.1] or WP_002287572.1 or E6A31_RS00955 [WP_002294206.1] or E6A31_RS07065 [WP_002321677.1] or UKQ_RS15855 or WP_002303106.1 or UKQ_RS09215
   MetaNetX MNXR68334

6. Dihydroxyacetone phosphotransferase, EC 2.7.1.121
   glycerone + Phosphoenolpyruvate → Dihydroxyacetone phosphate + Pyruvate  (cytosol)
   Genes: UKQ_RS16725 or UKQ_RS16725 or UKQ_RS16735 or UKQ_RS16730
   MetaNetX MNXR1539

7. Methylglyoxal Synthase, EC 4.2.3.3
   Dihydroxyacetone phosphate → methylglyoxal + hydrogenphosphate  (cytosol)
   Genes: mgsA [WP_002289508.1] or UKQ_RS09080
   Rhea 17940; KEGG R01016; MetaNetX MNXR101551

8. Lactoylglutathione Lyase, EC 4.4.1.5
   Reduced glutathione + methylglyoxal → (R)-S-lactoylglutathionate(1-)  (cytosol)
   Genes: E6A31_RS07350 [WP_002296407.1] or gloA [WP_002295115.1] or UKQ_RS05610
   Rhea 19072; KEGG R02530; MetaNetX MNXR100355

9. Hydroxyacylglutathione Hydrolase, EC 3.1.2.6
   Water + (R)-S-lactoylglutathionate(1-) → Reduced glutathione + proton + D-lactate  (cytosol)
   Genes: UKQ_RS18085
   Rhea 25248; KEGG R01736; MetaNetX MNXR100353

10. D-Lactate dehydrogenase irreversible, EC 1.1.2.4, 1.1.2.5
   2 Ferricytochrome c + D-lactate → 2 Ferrocytochrome C + 2 proton + Pyruvate  (cytosol)
   Genes: UKQ_RS12385 or UKQ_RS18440
   MetaNetX MNXR68632

11. 2-aceto-2-hydroxybutanoate synthase, EC 2.2.1.6
   2-Oxobutanoate + proton + Pyruvate → (S)-2-Aceto-2-hydroxybutanoate + Carbon dioxide  (cytosol)
   Genes: WP_002289620.1
   MetaNetX MNXR76182

12. D-Lactate Dehydrogenase, EC 1.1.1.28
   D-lactate + Nicotinamide adenine dinucleotide ⇌ proton + Nicotinamide adenine dinucleotide - reduced + Pyruvate  (cytosol)
   Genes: (UKQ_RS12385 or UKQ_RS18440) or (UKQ_RS18440 or UKQ_RS12385)
   Rhea 16372; KEGG R00704; MetaNetX MNXR101037

13. pyruvate formate lyase, EC 2.3.1.54
   Coenzyme A + Pyruvate → Acetyl-CoA + Formate  (cytosol)
   Genes: UKQ_RS18610 or (UKQ_RS18605 or UKQ_RS11010)
   MetaNetX MNXR4175

14. acetaldehyde dehydrogenase (acetylating), EC 1.2.1.10
   Acetaldehyde + Coenzyme A + Nicotinamide adenine dinucleotide ⇌ Acetyl-CoA + proton + Nicotinamide adenine dinucleotide - reduced  (cytosol)
   Genes: UKQ_RS15855
   MetaNetX MNXR353

15. Acetyl-CoA:carbon-dioxide ligase (ADP-forming), EC 6.4.1.2
   Acetyl-CoA + Carboxybiotin-carboxyl-carrier protein → Holocarboxylase (biotin covalent bound to Lys residue of apoC) + Malonyl-CoA  (cytosol)
   Genes: UKQ_RS06540 and UKQ_RS06545
   MetaNetX MNXR48676

16. Pyruvate-flavodoxin oxidoreductase (EC 1.2.7.-), EC 1.2.7.1
   Acetyl-CoA + Carbon dioxide + Reduced ferredoxin ⇌ Coenzyme A + Oxidized ferredoxin + proton + Pyruvate  (cytosol)
   Genes: UKQ_RS14925
   MetaNetX MNXR84837

17. pyruvate oxidase, EC 1.2.3.3
   proton + O2 + hydrogenphosphate + Pyruvate → Acetyl phosphate + Carbon dioxide + Hydrogen peroxide  (cytosol)
   Genes: UKQ_RS04165 or spxB [WP_002288384.1]
   MetaNetX MNXR4372

18. D-lactate dehydrogenase, EC 1.1.2.4
   D-lactate + Ubiquinone-8 → Pyruvate + Ubiquinol-8  (cytosol)
   Genes: UKQ_RS18440 or UKQ_RS12385
   MetaNetX MNXR69308

19. S lactate acetaldehyde lyase formate forming
   L-lactate → Acetaldehyde + Formate  (cytosol)
   Genes: UKQ_RS04275

20. L-Lactate dehydrogenase, irreversible
   2 Ferricytochrome c + L-lactate → 2 Ferrocytochrome C + 2 proton + Pyruvate  (cytosol)
   Genes: UKQ_RS17490 or UKQ_RS14020 or E6A31_RS06465 [WP_002289717.1] or E6A31_RS12500 [WP_002287399.1]

21. L-Lactate dehydrogenase (ubiquinone), EC 1.1.2.3
   L-lactate + Ubiquinone-8 → Pyruvate + Ubiquinol-8  (cytosol)
   Genes: UKQ_RS17490 or E6A31_RS06465 [WP_002289717.1] or UKQ_RS14020 or E6A31_RS12500 [WP_002287399.1]
   MetaNetX MNXR55668

22. L-Lactate dehydrogenase (menaquinone), EC 1.1.2.3
   L-lactate + Menaquinone 8 → Menaquinol 8 + Pyruvate  (cytosol)
   Genes: E6A31_RS12500 [WP_002287399.1] or UKQ_RS17490 or UKQ_RS14020 or E6A31_RS06465 [WP_002289717.1]
   MetaNetX MNXR69304

23. Malic Enzyme (NADP), EC 1.1.1.40
   L-malate + Nicotinamide adenine dinucleotide phosphate → Carbon dioxide + Nicotinamide adenine dinucleotide phosphate - reduced + Pyruvate  (cytosol)
   Genes: UKQ_RS11125
   Rhea 18256; KEGG R00216; MetaNetX MNXR101443

24. Pyrophosphate:acetate phosphotransferase
   Acetate + Diphosphate → Acetyl phosphate + hydrogenphosphate  (cytosol)
   Genes: UKQ_RS14630 or arcC [WP_002288434.1]
   MetaNetX MNXR8294

Genes: WP_002331205.1, UKQ_RS15855, UKQ_RS06540, UKQ_RS06545, WP_002289620.1, E6A31_RS11830, UKQ_RS10040, WP_002300841.1, WP_002287380.1, UKQ_RS10615, UKQ_RS13970, E6A31_RS13330, E6A31_RS02965, WP_002287572.1, E6A31_RS00955, E6A31_RS07065, WP_002303106.1, UKQ_RS09215, UKQ_RS16725, UKQ_RS16735, UKQ_RS16730, UKQ_RS12385, UKQ_RS18440, UKQ_RS18085, UKQ_RS04275, E6A31_RS07350, gloA, UKQ_RS05610, UKQ_RS17490, UKQ_RS14020, E6A31_RS06465, E6A31_RS12500, UKQ_RS11125, mgsA, UKQ_RS09080, UKQ_RS18610, UKQ_RS18605, UKQ_RS11010, UKQ_RS14925, UKQ_RS14630, arcC, pta, UKQ_RS07900, UKQ_RS04165, spxB